Metabolism of xenobiotics by cytochrome P450 in Enterococcus mundtii
Subsystem of 53346.53 (emmamglass/PATHGENN), a genome-scale metabolic model of Enterococcus mundtii. It holds 21 reactions and 7 genes.
The model file names no subsystems; reactions are grouped by the subsystem or pathway that their identifiers have in BiGG, VMH, KEGG or MetaCyc, so a group may be only a fragment of its pathway.
Gene identifiers with a prefix, such as pta:HPL003_12505, appear to be sequence matches in KEGG and can belong to other species.

reaction | equation | compartment | EC | gene rule | PMID
1,2-Dihydronaphthalene-1,2-diol dehydrogenase | 1,2-Dihydronaphthalene-1,2-diol + NADP → 1,2-Naphthalenediol + NADPH + H+ | cytosol | 1.3.1.20 | pta:HPL003_12505 or pkb:B4V02_20495 | -
Trichloroethanol:NAD+ oxidoreductase | Chloral hydrate + NADH + H+ ⇌ Trichloroethanol + H2O + NAD | cytosol | 1.1.1.1 | lol:LACOL_1047 or emu:EMQU_0525 or reh:H16_B1699 or emu:EMQU_0315 | -
glutathione-S-transferase | 2,3-Epoxyaflatoxin B1 + GSH ⇌ Aflatoxin B1exo-8,9-epoxide-GSH | cytosol | 2.5.1.18 | sar:SAR0971 | -
1,1-Dichloroethylene-Epoxide:Glutathione S-(Chloroepoxyethyl)Transferase [2-(S-Glutathionyl)Acetyl-Chloride-Forming] | 2,2-Dichlorooxirane + GSH ⇌ 2-(S-Glutathionyl)acetyl chloride + Cl- + H+ | cytosol | 2.5.1.18 | sar:SAR0971 | -
Trichloroethene:Glutathione S-(1,2-Dichlorovinyl)Transferase | TCE + GSH ⇌ DCVG + H+ + Cl- | cytosol | 2.5.1.18 | sar:SAR0971 | -
2-(S-Glutathionyl)Acetyl-Chloride:Glutathione 2-(S-Glutathionyl)Acetyltransferase | GSH + 2-(S-Glutathionyl)acetyl chloride ⇌ 2-(S-Glutathionyl)acetyl glutathione + H+ + Cl- | cytosol | 2.5.1.18 | sar:SAR0971 | -
Chloroacetyl-Chloride:Glutathione S-Chloroacetyltransferase | Chloroacetyl chloride + GSH ⇌ S-(2-Chloroacetyl)glutathione + H+ + Cl- | cytosol | 2.5.1.18 | sar:SAR0971 | -
1-Nitro-5-Hydroxy-6-Glutathionyl-5,6-Dihydronaphthalene Glutathione-Lyase (Epoxide-Forming) | 1-Nitronaphthalene-5,6-oxide + GSH ⇌ 1-Nitro-5-hydroxy-6-glutathionyl-5,6-dihydronaphthalene | cytosol | 2.5.1.18 | sar:SAR0971 | -
1-Nitro-7-Hydroxy-8-Glutathionyl-7,8-Dihydronaphthalene Glutathione-Lyase (Epoxide-Forming) | 1-Nitronaphthalene-7,8-oxide + GSH ⇌ 1-Nitro-7-hydroxy-8-glutathionyl-7,8-dihydronaphthalene | cytosol | 2.5.1.18 | sar:SAR0971 | -
2,3-Dihydro-2-S-Glutathionyl-3-Hydroxy Bromobenzene Glutathione-Lyase (Epoxide-Forming) | Bromobenzene-2,3-oxide + GSH ⇌ 2,3-Dihydro-2-S-glutathionyl-3-hydroxy bromobenzene | cytosol | 2.5.1.18 | sar:SAR0971 | -
7,8-dihydro-7-hydroxy-8-S-glutathionyl-benzo[a]pyrene hydrolase | Benzo[a]pyrene-cis-7,8-dihydrodiol + GSH ⇌ 7,8-Dihydro-7-hydroxy-8-S-glutathionyl-benzo[a]pyrene + H2O | cytosol | 2.5.1.18 | sar:SAR0971 | -
(1S)-Hydroxy-(2S)-Glutathionyl-1,2-Dihydronaphthalene Glutathione-Lyase (Epoxide-Forming) | (1S,2R)-Naphthalene epoxide + GSH ⇌ (1S)-Hydroxy-(2S)-glutathionyl-1,2-dihydronaphthalene | cytosol | 2.5.1.18 | sar:SAR0971 | -
S-(2,2-Dichloro-1-Hydroxy)Ethyl-Glutathione 2,2-Dichloroacetaldehyde-Lyase (Glutathione-Forming) | 2,2-Dichloroacetaldehyde + GSH ⇌ S-(2,2-Dichloro-1-hydroxy)ethyl glutathione | cytosol | 2.5.1.18 | sar:SAR0971 | -
4,5-Dihydro-4-Hydroxy-5-S-Glutathionyl-Benzo[A]Pyrene Glutathione-Lyase (Epoxide-Forming) | Benzo[a]pyrene-4,5-oxide + GSH ⇌ 4,5-Dihydro-4-hydroxy-5-S-glutathionyl-benzo[a]pyrene | cytosol | 2.5.1.18 | sar:SAR0971 | -
2-Bromoacetaldehyde:Glutathione S-(Formylmethyl)Transferase | 2-Bromoacetaldehyde + GSH ⇌ HBr + S-(Formylmethyl)glutathione + H+ | cytosol | 2.5.1.18 | sar:SAR0971 | -
1,2-Dibromoethane:Glutathione Ethylenetransferase | 1,2-Dibromoethane + GSH ⇌ Glutathione episulfonium ion + H+ + 2 HBr | cytosol | 2.5.1.18 | sar:SAR0971 | -
(1R)-Glutathionyl-(2R)-Hydroxy-1,2-Dihydronaphthalene Glutathione-Lyase (Epoxide-Forming) | GSH + (1S,2R)-Naphthalene epoxide ⇌ (1R)-Glutathionyl-(2R)-hydroxy-1,2-dihydronaphthalene | cytosol | 2.5.1.18 | sar:SAR0971 | -
3,4-Dihydro-3-Hydroxy-4-S-Glutathionyl Bromobenzene Glutathione-Lyase (Epoxide-Forming) | Bromobenzene-3,4-oxide + GSH ⇌ 3,4-Dihydro-3-hydroxy-4-S-glutathionyl bromobenzene | cytosol | 2.5.1.18 | sar:SAR0971 | -
1-Nitro-5-Glutathionyl-6-Hydroxy-5,6-Dihydronaphthalene Glutathione-Lyase (Epoxide-Forming) | GSH + 1-Nitronaphthalene-5,6-oxide ⇌ 1-Nitro-5-glutathionyl-6-hydroxy-5,6-dihydronaphthalene | cytosol | 2.5.1.18 | sar:SAR0971 | -
(1R)-Hydroxy-(2R)-Glutathionyl-1,2-Dihydronaphthalene Glutathione-Lyase (Epoxide-Forming) | (1R,2S)-Naphthalene epoxide + GSH ⇌ (1R)-Hydroxy-(2R)-glutathionyl-1,2-dihydronaphthalene | cytosol | 2.5.1.18 | sar:SAR0971 | -
1-Nitro-7-Glutathionyl-8-Hydroxy-7,8-Dihydronaphthalene Glutathione-Lyase (Epoxide-Forming) | GSH + 1-Nitronaphthalene-7,8-oxide ⇌ 1-Nitro-7-glutathionyl-8-hydroxy-7,8-dihydronaphthalene | cytosol | 2.5.1.18 | sar:SAR0971 | -

Genes: pta:HPL003_12505, pkb:B4V02_20495, lol:LACOL_1047, emu:EMQU_0525, reh:H16_B1699, emu:EMQU_0315, sar:SAR0971